. (ModelSEED/MicrobiomeNotebooks): Valine, leucine and isoleucine degradation
Organism: Clostridiales bacterium
10 reactions and 24 genes.
The model file names no subsystems; reactions are grouped by the subsystem or pathway that their identifiers have in BiGG, VMH, KEGG or MetaCyc, so a group may be only a fragment of its pathway.

1. Propanoyl-CoA:carbon-dioxide ligase (ADP-forming), EC 6.4.1.3
   ATP + Propionyl-CoA + H2CO3 => ADP + Phosphate + H+ + D-methylmalonyl-CoA  (cytosol)
   Genes: HJBCNJ_09900

2. Methylmalonyl-CoA epimerase, EC 5.1.99.1
   L-methylmalonyl-CoA <=> D-methylmalonyl-CoA  (cytosol)
   Genes: HJBCNJ_08590 or HJBCNJ_09895

3. (2S,3S)-3-hydroxy-2-methylbutanoyl-CoA:NAD+ oxidoreductase, EC 1.1.1.178, 1.1.1.35
   NAD + 2-methyl-3-hydroxy-butyryl-CoA <=> NADH + H+ + 2-Methylacetoacetyl-CoA  (cytosol)
   Genes: HJBCNJ_00610 or HJBCNJ_15535 or HJBCNJ_16580 or HJBCNJ_18630

4. acetyl-CoA:propanoyl-CoA 2-C-acetyltransferase, EC 2.3.1.16, 2.3.1.9
   Acetyl-CoA + Propionyl-CoA <=> CoA + 2-Methylacetoacetyl-CoA  (cytosol)
   Genes: HJBCNJ_04630 or HJBCNJ_04635 or HJBCNJ_13325 or HJBCNJ_15515 or HJBCNJ_18635 or HJBCNJ_05900 or HJBCNJ_06030

5. L-Isoleucine:2-oxoglutarate aminotransferase, EC 2.6.1.42
   2-Oxoglutarate + L-Isoleucine <=> L-Glutamate + 3MOP  (cytosol)
   Genes: HJBCNJ_05920 or HJBCNJ_06765

6. L-Valine:2-oxoglutarate aminotransferase, EC 2.6.1.42, 2.6.1.6
   2-Oxoglutarate + L-Valine <=> L-Glutamate + 3-Methyl-2-oxobutanoate  (cytosol)
   Genes: HJBCNJ_05920 or HJBCNJ_06765

7. L-Leucine:2-oxoglutarate aminotransferase, EC 2.6.1.42, 2.6.1.6, 2.6.1.67
   2-Oxoglutarate + L-Leucine <=> L-Glutamate + 4MOP  (cytosol)
   Genes: HJBCNJ_05920 or HJBCNJ_06765

8. (S)-3-Hydroxyisobutyryl-CoA hydro-lyase, EC 4.2.1.17
   H2O + Methacrylyl-CoA <=> (S)-3-Hydroxyisobutyryl-CoA  (cytosol)
   Genes: HJBCNJ_04615 or HJBCNJ_04620 or HJBCNJ_14535 or HJBCNJ_16830 or HJBCNJ_16970 or HJBCNJ_18740

9. (2S,3S)-3-Hydroxy-2-methylbutanoyl-CoA hydro-liase, EC 4.2.1.17
   2-methyl-3-hydroxy-butyryl-CoA <=> H2O + Tiglyl-CoA  (cytosol)
   Genes: HJBCNJ_04615 or HJBCNJ_04620 or HJBCNJ_14535 or HJBCNJ_16830 or HJBCNJ_16970 or HJBCNJ_18740

10. (R)-Methylmalonyl-CoA CoA-carbonylmutase, EC 5.4.99.2
   Succinyl-CoA => L-methylmalonyl-CoA  (cytosol)
   Genes: HJBCNJ_09880 or HJBCNJ_09885